One subsystem of SRR9220542.asm1 (Gibbons-Lab/2021_microbiome_course_data), a genome-scale metabolic model of an organism or community that the file does not name: 16 reactions and 13 genes.
The model file names no subsystems; reactions are grouped by the subsystem or pathway that their identifiers have in BiGG, VMH, KEGG or MetaCyc, so a group may be only a fragment of its pathway.

- H2O + Nicotinamide adenine dinucleotide + Propanal → 2 H+ + Nicotinamide adenine dinucleotide - reduced + Propionate (n-C3:0) in the cytosol. Aldehyde dehydrogenase  propanal  NAD, encoded by k141_261_51.
- Aminoacetaldehyde C2H5NO + H2O + Nicotinamide adenine dinucleotide → Glycine + 2 H+ + Nicotinamide adenine dinucleotide - reduced in the cytosol. Aldehyde dehydrogenase  aminoacetaldehyde  NAD, encoded by k141_261_51.
- H2O + Nicotinamide adenine dinucleotide + Pentanal → 2 H+ + Nicotinamide adenine dinucleotide - reduced + Pentanoate in the cytosol. Aldehyde dehydrogenase  pentanal  NAD (EC 1.2.1.19, 1.2.1.24, 1.2.1.3), encoded by k141_261_51.
- H2O + Hexanal + Nicotinamide adenine dinucleotide → 2 H+ + Hexanoate (n-C6:0) + Nicotinamide adenine dinucleotide - reduced in the cytosol. Aldehyde dehydrogenase  hexanal  NAD (EC 1.2.1.3, 1.2.1.36, 1.2.1.48, 1.2.1.5), encoded by k141_261_51.
- Cellobiose + H2O → 2 D-Glucose in the extracellular space. Beta glucosidase  cellobiose (EC 3.2.1.21, 3.2.1.74), encoded by k141_133_55 or k141_69_24.
- H2O + Alpha Methyl D glucoside → D-Glucose + Methanol in the extracellular space. Beta glucosidase  methyl alpha D glucoside (EC 3.2.1.21), encoded by k141_133_55.
- H2O + Beta Methylglucoside → D-Glucose + Methanol in the extracellular space. Beta glucosidase (EC 3.2.1.21), encoded by k141_133_55.
- D Galactarate → 5 Dehydro 4 deoxy D glucarate + H2O in the cytosol. Galactarate dehydratase (EC 4.2.1.42), encoded by k141_82_30.
- 5 Dehydro 4 deoxy D glucarate → 2 Hydroxy 3 oxopropanoate + Pyruvate in the cytosol. 5 dehydro 4 deoxyglucarate aldolase (EC 4.1.2.20), no gene assigned.
- (R)-Glycerate + Nicotinamide adenine dinucleotide ⇌ 2 Hydroxy 3 oxopropanoate + H+ + Nicotinamide adenine dinucleotide - reduced in the cytosol. 2 hydroxy 3 oxopropionate reductase  NAD (EC 1.1.1.60), encoded by k141_82_27.
- D-Glucarate → 5 Dehydro 4 deoxy D glucarate + H2O in the cytosol. Glucarate dehydratase (EC 4.2.1.40), encoded by k141_278_89.
- 2 Glyoxylate + H+ → 2 Hydroxy 3 oxopropanoate + CO2 in the cytosol. Glyoxalate carboligase (EC 4.1.1.47), encoded by k141_148_5.
- 2-Inosose + ATP → ADP + Dihydroxyacetone phosphate + 2 H+ + Malonate semialdehyde in the cytosol. Inositol catabolic reactions  lumped, encoded by k141_82_41.
- Beta D glucose 6 phosphate ⇌ Beta D Glucose 1 phosphate in the cytosol. B phosphoglucomutase (EC 5.4.2.6), encoded by k141_198_42 or k141_261_63.
- H2O + Salicin 6-phosphate → 2 Hydroxymethyl phenol + D-Glucose 6-phosphate in the cytosol. Salicin 6 phosphate glucohydrolase (EC 3.2.1.86), encoded by k141_155_24 or k141_54_42 or k141_69_24 or (k141_54_42 and k141_69_24).
- H+ + L-tartrate → CO2 + (R)-Glycerate in the cytosol. Tartrate decarboxylase (EC 4.1.1.73), encoded by k141_54_107.

Genes: k141_261_51, k141_133_55, k141_69_24, k141_82_30, k141_278_89, k141_148_5, k141_82_27, k141_82_41, k141_198_42, k141_261_63, k141_155_24, k141_54_42, k141_54_107

Subsystem: Carbohydrates and related molecules